Pathway: Glycerophospholipid metabolism - Methanosarcina sp. WWM596
KEGG pathway meq00564
Organism: Methanosarcina sp. WWM596 (Prokaryotes > Archaea > Methanobacteriota > Methanosarcina)
Derived from the reference map by orthology, which does not show that the pathway is active here.
Class: Metabolism > Lipid metabolism

Reactions
Phosphatidylserine => Phosphatidylethanolamine. Phosphatidylserine <=> Phosphatidylethanolamine + CO2 (R02055, EC 4.1.1.65). Catalysed by phosphatidylserine decarboxylase: MSWHS_1827, MSWHS_3316.
Glycerone phosphate => sn-Glycerol 1-phosphate. sn-Glycerol 1-phosphate + NAD+ <=> Glycerone phosphate + NADH + H+ (R05679, EC 1.1.1.261). Catalysed by glycerol-1-phosphate dehydrogenase [NAD(P)+]: MSWHS_2638.
sn-Glycerol 1-phosphate => 3-(O-Geranylgeranyl)-sn-glycerol 1-phosphate. Geranylgeranyl diphosphate + sn-Glycerol 1-phosphate <=> Diphosphate + 3-(O-Geranylgeranyl)-sn-glycerol 1-phosphate (R04158, EC 2.5.1.41). Catalysed by phosphoglycerol geranylgeranyltransferase: MSWHS_2267.
3-(O-Geranylgeranyl)-sn-glycerol 1-phosphate => 2,3-Bis-(O-geranylgeranyl)-sn-glycerol 1-phosphate. Geranylgeranyl diphosphate + 3-(O-Geranylgeranyl)-sn-glycerol 1-phosphate <=> Diphosphate + 2,3-Bis-(O-geranylgeranyl)-sn-glycerol 1-phosphate (R04520, EC 2.5.1.42). Catalysed by geranylgeranylglycerol-phosphate geranylgeranyltransferase: MSWHS_2692.
2,3-Bis-(O-geranylgeranyl)-sn-glycerol 1-phosphate => CDP-2,3-bis-(O-geranylgeranyl)-sn-glycerol. CTP + 2,3-Bis-(O-geranylgeranyl)-sn-glycerol 1-phosphate <=> Diphosphate + CDP-2,3-bis-(O-geranylgeranyl)-sn-glycerol (R08966, EC 2.7.7.67). Catalysed by CDP-2,3-bis-(O-geranylgeranyl)-sn-glycerol synthase: MSWHS_1101.
CDP-2,3-bis-(O-geranylgeranyl)-sn-glycerol => 2,3-Bis-(O-geranylgeranyl)-sn-glycero-1-phospho-L-serine. CDP-2,3-bis-(O-geranylgeranyl)-sn-glycerol + L-Serine <=> CMP + 2,3-Bis-(O-geranylgeranyl)-sn-glycero-1-phospho-L-serine (R10255, EC 2.7.8.38). Catalysed by archaetidylserine synthase: MSWHS_3315.
2,3-Bis-(O-geranylgeranyl)-sn-glycerol 1-phosphate => 2,3-Bis-(O-phytanyl)-sn-glycerol 1-phosphate. 2,3-Bis-(O-phytanyl)-sn-glycerol 1-phosphate + 8 NAD+ <=> 2,3-Bis-(O-geranylgeranyl)-sn-glycerol 1-phosphate + 8 NADH + 8 H+ (R10325, EC 1.3.1.101). Catalysed by digeranylgeranylglycerophospholipid reductase: MSWHS_1414, MSWHS_1853, MSWHS_3173.
2,3-Bis-(O-geranylgeranyl)-sn-glycerol 1-phosphate => 2,3-Bis-(O-phytanyl)-sn-glycerol 1-phosphate. 2,3-Bis-(O-phytanyl)-sn-glycerol 1-phosphate + 8 NADP+ <=> 2,3-Bis-(O-geranylgeranyl)-sn-glycerol 1-phosphate + 8 NADPH + 8 H+ (R10326, EC 1.3.1.101). Catalysed by digeranylgeranylglycerophospholipid reductase: MSWHS_1414, MSWHS_1853, MSWHS_3173.
2,3-Bis-(O-geranylgeranyl)-sn-glycerol 1-phosphate => 2,3-Bis-(O-phytanyl)-sn-glycerol 1-phosphate. 2,3-Bis-(O-phytanyl)-sn-glycerol 1-phosphate + Acceptor <=> 2,3-Bis-(O-geranylgeranyl)-sn-glycerol 1-phosphate + Reduced acceptor (R10331, EC 1.3.7.11). Catalysed by digeranylgeranylglycerophospholipid reductase: MSWHS_1414, MSWHS_1853, MSWHS_3173.
Glycerone phosphate => sn-Glycerol 1-phosphate. sn-Glycerol 1-phosphate + NADP+ <=> Glycerone phosphate + NADPH + H+ (R05680, EC 1.1.1.261). Catalysed by glycerol-1-phosphate dehydrogenase [NAD(P)+]: MSWHS_2638.
